Cardiolipin Biosynthesis CL(14:0/16:0/17:0/i-21:0) (PW201433)

Organism: Homo sapiens
Category: Metabolic

Description
Cardiolipin (CL) is an important component of the inner mitochondrial membrane where it constitutes about 20% of the total lipid composition. It is essential for the optimal function of numerous enzymes that are involved in mitochondrial energy metabolism (Wikipedia). Cardiolipin biosynthesis occurs mainly in the mitochondria, but there also exists an alternative synthesis route for CDP-diacylglycerol that takes place in the endoplasmic reticulum. This second route may supplement this pathway. All membrane-localized enzymes are coloured dark green in the image. First, dihydroxyacetone phosphate (or glycerone phosphate) from glycolysis is used by the cytosolic enzyme glycerol-3-phosphate dehydrogenase [NAD(+)] to synthesize sn-glycerol 3-phosphate. Second, the mitochondrial outer membrane enzyme glycerol-3-phosphate acyltransferase esterifies an acyl-group to the sn-1 position of sn-glycerol 3-phosphate to form 1-acyl-sn-glycerol 3-phosphate (lysophosphatidic acid or LPA). Third, the enzyme 1-acyl-sn-glycerol-3-phosphate acyltransferase converts LPA into phosphatidic acid (PA or 1,2-diacyl-sn-glycerol 3-phosphate) by esterifying an acyl-group to the sn-2 position of the glycerol backbone. PA is then transferred to the inner mitochondrial membrane to continue cardiolipin synthesis. Fourth, magnesium-dependent phosphatidate cytidylyltransferase catalyzes the conversion of PA into CDP-diacylglycerol. Fifth, CDP-diacylglycerol--glycerol-3-phosphate 3-phosphatidyltransferase synthesizes phosphatidylglycerophosphate (PGP). Sixth, phosphatidylglycerophosphatase and protein-tyrosine phosphatase dephosphorylates PGP to form phosphatidylglycerol (PG). Last, cardiolipin synthase catalyzes the synthesis of cardiolipin by transferring a phosphatidyl group from a second CDP-diacylglycerol to PG. It requires a divalent metal cation cofactor.

References
PMID 16678169, PMID 21173190, PMID 22409430, PMID 18238778